GEM_ADVE_OB3b_pMMO_DC (junwony/OB3b_GEM): One carbon pool by folate
Organism: an organism or community that the file does not name
8 reactions and 6 genes.
The model file names no subsystems; reactions are grouped by the subsystem or pathway that their identifiers have in BiGG, VMH, KEGG or MetaCyc, so a group may be only a fragment of its pathway.

1. 5-methyltetrahydrofolate:NADP+ oxidoreductase (rxn00910_c0), EC 1.5.1.20
   NADP + 5-Methyltetrahydrofolate <=> NADPH + H+ + 5-10-Methylenetetrahydrofolate  (cytosol)
   Genes: ADVE02_v2_11114

2. 5,10-methylenetetrahydrofolate:NADP+ oxidoreductase (rxn00907_c0), EC 1.5.1.5
   NADP + 5-10-Methylenetetrahydrofolate <=> NADPH + 5-10-Methenyltetrahydrofolate  (cytosol)
   Genes: ADVE02_v2_12564

3. 5,10-Methenyltetrahydrofolate 5-hydrolase(decyclizing) (rxn01211_c0), EC 3.5.4.9
   H2O + 5-10-Methenyltetrahydrofolate <=> H+ + 10-Formyltetrahydrofolate  (cytosol)
   Genes: ADVE02_v2_12568 or ADVE02_v2_12564

4. 5-methyltetrahydrofolate:NAD+ oxidoreductase (rxn04954_c0), EC 1.5.1.20
   NAD + 5-Methyltetrahydrofolate <=> NADH + H+ + 5-10-Methylenetetrahydrofolate  (cytosol)
   Genes: ADVE02_v2_11114

5. 5-Formyltetrahydrofolate cyclo-ligase (ADP-forming) (rxn01653_c0), EC 6.3.3.2
   ATP + 5-Formyltetrahydrofolate => ADP + Phosphate + 5-10-Methenyltetrahydrofolate  (cytosol)
   Genes: ADVE02_v2_13866

6. Formate:tetrahydrofolate ligase (ADP-forming) (rxn00690_c0), EC 6.3.4.3
   ATP + Formate + Tetrahydrofolate => ADP + Phosphate + 10-Formyltetrahydrofolate  (cytosol)
   Genes: ADVE02_v2_12568

7. 5,6,7,8-Tetrahydrofolate:NADP+ oxidoreductase (rxn00686_c0), EC 1.5.1.3
   NADP + Tetrahydrofolate <=> NADPH + H+ + Dihydrofolate  (cytosol)
   Genes: ADVE02_v2_10741 or ADVE02_v2_10856

8. Dihydrofolate:NADP+ oxidoreductase (rxn01602_c0), EC 1.5.1.3
   NADP + Dihydrofolate <=> NADPH + H+ + Folate  (cytosol)
   Genes: ADVE02_v2_10741 or ADVE02_v2_10856